657318.4 (emmamglass/PATHGENN): genome-scale metabolic model of Agathobacter rectalis DSM 17629
File 657318.4.sbml in the GitHub repository emmamglass/PATHGENN.

The model has 983 reactions, 1039 metabolites and 823 genes. Metabolites by compartment: cytosol 1001, extracellular 38.
The model file names no subsystems; reactions are grouped by the subsystem or pathway that their identifiers have in BiGG, VMH, KEGG or MetaCyc, so a group may be only a fragment of its pathway.

Subsystems (reactions, genes):
- Reactions with no subsystem: 88, 145
- Purine metabolism: 69, 82
- Pyrimidine metabolism: 54, 47
- Exchange and demand reactions: 42, 0
- Porphyrin and chlorophyll metabolism: 38, 44
- Fatty acid biosynthesis: 36, 12
- Transport: 34, 0
- Glycolysis / Gluconeogenesis: 26, 37
- Cysteine and methionine metabolism: 24, 34
- Arginine and proline metabolism: 23, 27
- Galactose metabolism: 22, 26
- Phenylalanine, tyrosine and tryptophan biosynthesis: 22, 28
- Glycine, serine and threonine metabolism: 21, 21
- Valine, leucine and isoleucine biosynthesis: 18, 14
- Amino sugar and nucleotide sugar metabolism: 16, 16
- Pentose phosphate pathway: 16, 25
- Nicotinate and nicotinamide metabolism: 16, 19
- Ubiquinone and other terpenoid-quinone biosynthesis: 14, 10
- Alanine, aspartate and glutamate metabolism: 14, 22
- Terpenoid backbone biosynthesis: 14, 13
- One carbon pool by folate: 14, 10
- Starch and sucrose metabolism: 13, 32
- Lysine biosynthesis: 13, 24
- Pantothenate and CoA biosynthesis: 13, 14
- Glycerophospholipid metabolism: 13, 16
- Vitamin B6 metabolism: 12, 7
- Valine, leucine and isoleucine degradation: 11, 5
- Phenylalanine metabolism: 11, 16
- Fructose and mannose metabolism: 11, 17
- Methane metabolism: 11, 15
- Histidine metabolism: 11, 12
- Tyrosine metabolism: 11, 4
- Riboflavin metabolism: 10, 10
- Thiamine metabolism: 9, 10
- Pyruvate metabolism: 9, 17
- Glycerolipid metabolism: 8, 13
- Selenocompound metabolism: 8, 22
- Pentose and glucuronate interconversions: 8, 6
- Drug metabolism - other enzymes: 8, 7
- Fatty acid elongation: 8, 3
- Peptidoglycan biosynthesis: 8, 9
- Glyoxylate and dicarboxylate metabolism: 7, 10
- Propanoate metabolism: 7, 7
- Glutathione metabolism: 7, 6
- Glucosinolate biosynthesis: 6, 1
- Tryptophan metabolism: 6, 5
- Citrate cycle (TCA cycle): 6, 7
- Chlorocyclohexane and chlorobenzene degradation: 6, 2
- Streptomycin biosynthesis: 5, 9
- Nitrogen metabolism: 5, 15
- Fatty Acid Degradation: 5, 8
- Butanoate metabolism: 5, 3
- Sulfur metabolism: 4, 7
- Primary bile acid biosynthesis: 4, 1
- Sphingolipid metabolism: 4, 9
- D-Glutamine and D-glutamate metabolism: 4, 4
- D-Alanine metabolism: 3, 6
- Benzoate degradation: 3, 4
- Folate biosynthesis: 3, 9
- Lipopolysaccharide biosynthesis: 3, 3
- Biotin metabolism: 3, 3
- Drug metabolism - cytochrome P450: 3, 1
- beta-Alanine metabolism: 3, 3
- Toluene degradation: 3, 1
- molybdenum cofactor biosynthesis: 2, 6
- Aminoacyl-tRNA biosynthesis: 2, 4
- Phenylpropanoid biosynthesis: 2, 7
- Chloroalkane and chloroalkene degradation: 2, 8
- Carbon fixation in photosynthetic organisms: 2, 6
- Naphthalene degradation: 2, 2
- Cyanoamino acid metabolism: 2, 6
- Butirosin and neomycin biosynthesis: 2, 2
- Aminobenzoate degradation: 2, 4
- Taurine and hypotaurine metabolism: 2, 2
- Arachidonic acid metabolism: 2, 1
- Fluorobenzoate degradation: 2, 1
- glycerol degradation V: 1, 3
- acetyl-CoA fermentation to butanoate II: 1, 1
- lactose degradation II: 1, 6
- Limonene and pinene degradation: 1, 2
- Caprolactam degradation: 1, 2
- cyanate degradation: 1, 1
- Biosynthesis of ansamycins: 1, 4
- Styrene degradation: 1, 3
- superpathway of seleno-compound metabolism: 1, 3
- C5-Branched dibasic acid metabolism: 1, 1
- fatty acid beta-oxidation II (peroxisome): 1, 2
- N-Glycan biosynthesis: 1, 2
- Polyketide sugar unit biosynthesis: 1, 1
- Biosynthesis of unsaturated fatty acids: 1, 3
- Steroid hormone biosynthesis: 1, 1
- Steroid degradation: 1, 1
- Biosynthesis of vancomycin group antibiotics: 1, 1
- Metabolism of xenobiotics by cytochrome P450: 1, 1
- citrate lyase activation: 1, 1
- Biosynthesis of type II polyketide products: 1, 1
- rubber biosynthesis: 1, 0
- iron reduction and absorption: 1, 0
- poly(ribitol phosphate) wall teichoic acid biosynthesis I (B. subtilis): 1, 0
- enterobacterial common antigen biosynthesis: 1, 0
- L-lysine biosynthesis I: 1, 0
- vanillin biosynthesis I: 1, 0
- C4 photosynthetic carbon assimilation cycle, NAD-ME type: 1, 0

Biomass reaction Biomass Reaction: 0.4 Protein biosynthesis + 0.15 RNA transcription + 0.05 DNA replication + 0.05 Lipid + 0.2 Cell Wall polymer + 0.2 Cofactor Pool + 20 H2O + 20 ATP => Biomass + 20 ADP + 20 Phosphate